glycine betaine degradation III in an organism or community that the file does not name
Subsystem of Andres (Talon-Jost/SynCom), a genome-scale metabolic model of an organism or community that the file does not name. It holds 5 reactions and 6 genes.

1. L-serine ammonia-lyase, EC 4.3.1.17, 4.2.1.13
   L-Serine => Pyruvate + NH3  (cytosol)
   Genes: gnl_DSMZ_unitig_0_quiver_consensus_1118229_1116856 or gnl_DSMZ_unitig_0_quiver_consensus_6522692_6521319 or gnl_DSMZ_unitig_0_quiver_consensus_6674814_6673315

2. L-Serine hydro-lyase (deaminating), EC 4.3.1.17, 4.2.1.13
   L-Serine <=> H2O + Dehydroalanine  (cytosol)
   Genes: gnl_DSMZ_unitig_0_quiver_consensus_1118229_1116856 or gnl_DSMZ_unitig_0_quiver_consensus_6522692_6521319

3. 2-Aminoacrylate aminohydrolase, EC 4.3.1.17, 4.2.1.13
   H2O + Dehydroalanine => Pyruvate + NH3  (cytosol)
   Genes: gnl_DSMZ_unitig_0_quiver_consensus_1118229_1116856 or gnl_DSMZ_unitig_0_quiver_consensus_6522692_6521319

4. 5,10-Methylenetetrahydrofolate:glycine hydroxymethyltransferase, EC 2.1.2.1
   H2O + Glycine + 5-10-Methylenetetrahydrofolate <=> L-Serine + Tetrahydrofolate  (cytosol)
   Genes: gnl_DSMZ_unitig_0_quiver_consensus_3557862_3559133 or gnl_DSMZ_unitig_0_quiver_consensus_6111511_6112755 or gnl_DSMZ_unitig_0_quiver_consensus_6486741_6485491

5. 5,10-methylenetetrahydromethanopterin:glycine hydroxymethyltransferase, EC 2.1.2.1
   L-Serine + H4MPT => H2O + Glycine + 5,10-Methylenetetrahydromethanopterin  (cytosol)
   Genes: gnl_DSMZ_unitig_0_quiver_consensus_3557862_3559133 or gnl_DSMZ_unitig_0_quiver_consensus_6111511_6112755 or gnl_DSMZ_unitig_0_quiver_consensus_6486741_6485491 Closed in the default model.

Genes: gnl_DSMZ_unitig_0_quiver_consensus_1118229_1116856, gnl_DSMZ_unitig_0_quiver_consensus_6522692_6521319, gnl_DSMZ_unitig_0_quiver_consensus_6674814_6673315, gnl_DSMZ_unitig_0_quiver_consensus_3557862_3559133, gnl_DSMZ_unitig_0_quiver_consensus_6111511_6112755, gnl_DSMZ_unitig_0_quiver_consensus_6486741_6485491